Pathway: Metabolic pathways - Bradyrhizobium ontarionense (part 7 of 7)
KEGG pathway boy01100
Organism: Bradyrhizobium ontarionense (Prokaryotes > Bacteria > Alphaproteobacteria > Bradyrhizobium)
Projected from a reference pathway through KEGG orthologs, so not all of it need apply to this organism.
Only part of this genome's gene assignments is listed here.

Further reactions
* 3,4-Dihydroxymandelaldehyde <=> L-Adrenaline. L-Adrenaline + H2O + Oxygen <=> 3,4-Dihydroxymandelaldehyde + Methylamine + Hydrogen peroxide (R02919, EC 1.4.3.4). Catalysed by monoamine oxidase: LQG66_22380.
* L-Metanephrine <=> 3-Methoxy-4-hydroxyphenylglycolaldehyde. L-Metanephrine + H2O + Oxygen <=> 3-Methoxy-4-hydroxyphenylglycolaldehyde + Hydrogen peroxide + Methylamine (R04894, EC 1.4.3.4). Catalysed by monoamine oxidase: LQG66_22380.
* 3,4-Dihydroxymandelaldehyde <=> 3,4-Dihydroxyphenylethyleneglycol. 3,4-Dihydroxyphenylethyleneglycol + NAD+ <=> 3,4-Dihydroxymandelaldehyde + NADH + H+ (R04880, EC 1.1.1.1). Catalysed by alcohol dehydrogenase: LQG66_21830; S-(hydroxymethyl)glutathione dehydrogenase / alcohol dehydrogenase: LQG66_20180, LQG66_33950; alcohol dehydrogenase, propanol-preferring: LQG66_02835, adhP, LQG66_12110, LQG66_34785.
* L-Normetanephrine <=> 3-Methoxy-4-hydroxyphenylglycolaldehyde. L-Normetanephrine + H2O + Oxygen <=> 3-Methoxy-4-hydroxyphenylglycolaldehyde + Ammonia + Hydrogen peroxide (R04893, EC 1.4.3.4). Catalysed by monoamine oxidase: LQG66_22380.
* N-Methylhydantoin <=> N-Carbamoylsarcosine. ATP + N-Methylhydantoin + 2 H2O <=> ADP + Orthophosphate + N-Carbamoylsarcosine (R03187, EC 3.5.2.14). Catalysed by N-methylhydantoinase B: LQG66_33885.
* L-Glutamate 5-semialdehyde <=> L-Glutamate. L-Glutamate 5-semialdehyde + NAD+ + H2O <=> L-Glutamate + NADH + H+ (R00245, EC 1.2.1.88). Catalysed by RHH-type transcriptional regulator, proline utilization regulon repressor / proline dehydrogenase / delta 1-pyrroline-5-carboxylate dehydrogenase: putA.
* 3'-Phosphoadenylyl sulfate <=> Adenylyl sulfate. 3'-Phosphoadenylyl sulfate + H2O <=> Adenylyl sulfate + Orthophosphate (R00508, EC 3.1.3.7). Catalysed by 3'(2'), 5'-bisphosphate nucleotidase: cysQ (LQG66_16735).
* Parapyruvate <=> Pyruvate. Parapyruvate <=> 2 Pyruvate (R00008, EC 4.1.3.17). Catalysed by 4-hydroxy-4-methyl-2-oxoglutarate aldolase: ligK (LQG66_12630).
* sn-Glycerol 3-phosphate <=> Glycerol. ATP + Glycerol <=> ADP + sn-Glycerol 3-phosphate (R00847, EC 2.7.1.30). Catalysed by glycerol kinase: glpK (LQG66_19860).
* sn-Glycerol 3-phosphate <=> 1-Acyl-sn-glycerol 3-phosphate. Acyl phosphate + sn-Glycerol 3-phosphate <=> 1-Acyl-sn-glycerol 3-phosphate + Orthophosphate (R12241, EC 2.3.1.275). Catalysed by acyl phosphate:glycerol-3-phosphate acyltransferase: plsY (LQG66_07940).
* 1,2-Diacyl-sn-glycerol <=> Phosphatidate. ATP + 1,2-Diacyl-sn-glycerol <=> ADP + Phosphatidate (R02240, EC 2.7.1.107). Catalysed by diacylglycerol kinase (ATP): LQG66_00730.
* Ethanolamine <=> Acetaldehyde. Ethanolamine <=> Acetaldehyde + Ammonia (R00749, EC 4.3.1.7). Catalysed by ethanolamine ammonia-lyase small subunit: eutC (LQG66_02335), eutC (LQG66_14350).
* CDP-diacylglycerol <=> Phosphatidylglycerophosphate. CDP-diacylglycerol + sn-Glycerol 3-phosphate <=> CMP + Phosphatidylglycerophosphate (R01801, EC 2.7.8.5). Catalysed by CDP-diacylglycerol---glycerol-3-phosphate 3-phosphatidyltransferase: pgsA (LQG66_30720).
* D-Glucose 6-phosphate <=> D-Glucose. ATP + D-Glucose <=> ADP + D-Glucose 6-phosphate (R00299, EC 2.7.1.2). Catalysed by glucokinase: glk.
* D-Glucose 6-phosphate <=> D-Fructose 6-phosphate (R00771, EC 5.3.1.9). Catalysed by transaldolase / glucose-6-phosphate isomerase: LQG66_32080.
* Glutathione <=> Cys-Gly. Glutathione + H2O <=> Cys-Gly + L-Glutamate (R00494, EC 3.4.19.13). Catalysed by gamma-glutamyltranspeptidase / glutathione hydrolase: ggt (LQG66_14710).
* Cys-Gly <=> Glycine + L-Cysteine. Cys-Gly + H2O <=> L-Cysteine + Glycine (R00899, EC 3.4.11.1). Catalysed by leucyl aminopeptidase: LQG66_02870.
* Glutathione <=> (5-L-Glutamyl)-L-amino acid. Glutathione + L-Amino acid <=> Cys-Gly + (5-L-Glutamyl)-L-amino acid (R01262, EC 2.3.2.2). Catalysed by gamma-glutamyltranspeptidase / glutathione hydrolase: ggt.
* R-S-Glutathione <=> R-S-Cysteinylglycine. R-S-Glutathione + H2O <=> R-S-Cysteinylglycine + L-Glutamate (R03916, EC 2.3.2.2). Catalysed by gamma-glutamyltranspeptidase / glutathione hydrolase: ggt.
* R-S-Cysteinylglycine <=> S-Substituted L-cysteine. R-S-Cysteinylglycine + H2O <=> S-Substituted L-cysteine + Glycine (R04951, EC 3.4.11.1). Catalysed by leucyl aminopeptidase: LQG66_02870.
* Glutathione disulfide <=> Glutathione. 2 Glutathione + NADP+ <=> Glutathione disulfide + NADPH + H+ (R00115, EC 1.8.1.7). Catalysed by glutathione reductase (NADPH): gor (LQG66_00670).
* L-Fuculose 1-phosphate <=> Glycerone phosphate. L-Fuculose 1-phosphate <=> Glycerone phosphate + (S)-Lactaldehyde (R02262, EC 4.1.2.17). Catalysed by L-fuculose-phosphate aldolase: LQG66_00395.
* Peptide <=> L-Proline. Peptide + H2O <=> L-Proline + Peptide (R00135, EC 3.4.11.5). Catalysed by proline iminopeptidase: pip (LQG66_00720), pip (LQG66_32140).
* (R)-Malate <=> Pyruvate. (R)-Malate + NAD+ <=> Pyruvate + CO2 + NADH + H+ (R00215, EC 1.1.1.83). Catalysed by tartrate dehydrogenase/decarboxylase / D-malate dehydrogenase: LQG66_11685, LQG66_35760.
* 4-Carboxy-4-hydroxy-2-oxoadipate <=> Oxaloacetate. 4-Carboxy-4-hydroxy-2-oxoadipate <=> Oxaloacetate + Pyruvate (R00350, EC 4.1.3.17). Catalysed by 4-hydroxy-4-methyl-2-oxoglutarate aldolase: ligK.
* 4-Hydroxy-2-oxoglutarate <=> Glyoxylate. 4-Hydroxy-2-oxoglutarate <=> Pyruvate + Glyoxylate (R00470, EC 4.1.3.42). Catalysed by 2-dehydro-3-deoxyphosphogluconate aldolase / (4S)-4-hydroxy-2-oxoglutarate aldolase: eda.
* L-Asparagine <=> L-Aspartate. ATP + L-Aspartate + L-Glutamine + H2O <=> AMP + Diphosphate + L-Asparagine + L-Glutamate (R00578, EC 6.3.5.4). Catalysed by asparagine synthase (glutamine-hydrolysing): asnB (LQG66_00165), asnB (LQG66_18545), LQG66_20505, asnB (LQG66_35470).
* ITP <=> IMP. ITP + H2O <=> IMP + Diphosphate (R00720, EC 3.6.1.66). Catalysed by XTP/dITP diphosphohydrolase: rdgB; nucleoside triphosphate diphosphatase: mazG.
* ITP <=> IDP. ATP + IDP <=> ADP + ITP (R00722, EC 2.7.4.6). Catalysed by nucleoside-diphosphate kinase: ndk.
* Ethanol <=> Acetaldehyde. Ethanol + NAD+ <=> Acetaldehyde + NADH + H+ (R00754, EC 1.1.1.1). Catalysed by alcohol dehydrogenase: LQG66_21830; S-(hydroxymethyl)glutathione dehydrogenase / alcohol dehydrogenase: LQG66_20180, LQG66_33950; alcohol dehydrogenase, propanol-preferring: LQG66_02835, adhP, LQG66_12110, LQG66_34785.
* D-Ribose <=> D-Ribose 5-phosphate. ATP + D-Ribose <=> ADP + D-Ribose 5-phosphate (R01051, EC 2.7.1.15). Catalysed by ribokinase: rbsK (LQG66_11910).
* Acyl-[acyl-carrier protein] <=> trans-2,3-Dehydroacyl-[acyl-carrier protein]. Acyl-[acyl-carrier protein] + NADP+ <=> trans-2,3-Dehydroacyl-[acyl-carrier protein] + NADPH + H+ (R01404, EC 1.3.1.10). Catalysed by enoyl-[acyl-carrier protein] reductase I: fabI.
* D-Xylose <=> D-Xylulose (R01432, EC 5.3.1.5). Catalysed by xylose isomerase: xylA.
* Cob(I)alamin <=> Cobamide coenzyme. ATP + Cob(I)alamin <=> Triphosphate + Cobamide coenzyme (R01492, EC 2.5.1.17). Catalysed by cob(I)alamin adenosyltransferase: cobO.
* Deoxycytidine <=> dCMP. dCMP + H2O <=> Deoxycytidine + Orthophosphate (R01664, EC 3.1.3.5). Catalysed by 5'-nucleotidase: LQG66_13265; 5'/3'-nucleotidase: surE.
* Pyridoxal <=> Pyridoxamine. Pyridoxamine + H2O + Oxygen <=> Pyridoxal + Ammonia + Hydrogen peroxide (R01710, EC 1.4.3.5). Catalysed by pyridoxamine 5'-phosphate oxidase: pdxH.
* Pyridoxal <=> Pyridoxine. Pyridoxine + Oxygen <=> Pyridoxal + Hydrogen peroxide (R01711, EC 1.4.3.5). Catalysed by pyridoxamine 5'-phosphate oxidase: pdxH.
* 2-Keto-D-gluconic acid <=> D-Gluconic acid. D-Gluconic acid + FAD <=> 2-Keto-D-gluconic acid + FADH2 (R01741, EC 1.1.99.3). Catalysed by gluconate 2-dehydrogenase gamma chain: LQG66_12360.
* O-Acetyl-L-homoserine <=> L-Homoserine. Acetyl-CoA + L-Homoserine <=> CoA + O-Acetyl-L-homoserine (R01776, EC 2.3.1.31). Catalysed by homoserine O-acetyltransferase/O-succinyltransferase: LQG66_24770, LQG66_29105, LQG66_31060, LQG66_32525; homoserine O-succinyltransferase/O-acetyltransferase: LQG66_26520.
* Imidazole-4-acetaldehyde <=> Imidazole-4-acetate. Imidazole-4-acetaldehyde + NAD+ + H2O <=> Imidazole-4-acetate + NADH + H+ (R04065, EC 1.2.1.3). Catalysed by aldehyde dehydrogenase (NAD+): LQG66_02915, LQG66_08375, LQG66_09470, LQG66_11955, LQG66_16785.
* N-Methylhistamine <=> Methylimidazole acetaldehyde. N-Methylhistamine + H2O + Oxygen <=> Methylimidazole acetaldehyde + Ammonia + Hydrogen peroxide (R04674, EC 1.4.3.4). Catalysed by monoamine oxidase: LQG66_22380.
* Nicotinamide-beta-riboside <=> Nicotinamide D-ribonucleotide. Nicotinamide D-ribonucleotide + H2O <=> Nicotinamide-beta-riboside + Orthophosphate (R02323, EC 3.1.3.5). Catalysed by 5'-nucleotidase: LQG66_13265; 5'/3'-nucleotidase: surE.
* Nicotinamide D-ribonucleotide <=> NAD+. NAD+ + H2O <=> AMP + Nicotinamide D-ribonucleotide (R00103, EC 3.6.1.22, 3.6.1.9). Catalysed by NAD+ diphosphatase: nudC; nucleoside triphosphate diphosphatase: mazG.
* L-Rhamnose <=> L-Rhamnulose (R02437, EC 5.3.1.14). Catalysed by L-rhamnose isomerase / sugar isomerase: rhaI (LQG66_05225).
* Deoxyuridine <=> dUMP. dUMP + H2O <=> Deoxyuridine + Orthophosphate (R02102, EC 3.1.3.5). Catalysed by 5'-nucleotidase: LQG66_13265; 5'/3'-nucleotidase: surE.
* (R)-Lactaldehyde <=> Methylglyoxal. (R)-Lactaldehyde + NAD+ <=> Methylglyoxal + NADH + H+ (R02527, EC 1.1.1.79). Catalysed by glyoxylate/hydroxypyruvate reductase: LQG66_03300, LQG66_16855, LQG66_19020.
* beta-D-Fructose 6-phosphate <=> alpha-D-Glucose 6-phosphate. alpha-D-Glucose 6-phosphate <=> beta-D-Fructose 6-phosphate (R02740, EC 5.3.1.9). Catalysed by transaldolase / glucose-6-phosphate isomerase: LQG66_32080.
* 2-Deoxy-D-ribose 5-phosphate <=> Deoxyribose. 2-Deoxy-D-ribose 5-phosphate + ADP <=> Deoxyribose + ATP (R02750, EC 2.7.1.15). Catalysed by ribokinase: rbsK.
* (3R)-3-Hydroxyacyl-[acyl-carrier protein] <=> trans-2,3-Dehydroacyl-[acyl-carrier protein]. (3R)-3-Hydroxyacyl-[acyl-carrier protein] <=> trans-2,3-Dehydroacyl-[acyl-carrier protein] + H2O (R10208, EC 4.2.1.59). Catalysed by 3-hydroxyacyl-[acyl-carrier protein] dehydratase / trans-2-decenoyl-[acyl-carrier protein] isomerase: fabA.
* UDP-N-acetylmuramoyl-L-alanine <=> UDP-N-acetylmuramoyl-L-alanyl-D-glutamate. ATP + UDP-N-acetylmuramoyl-L-alanine + D-Glutamate <=> ADP + Orthophosphate + UDP-N-acetylmuramoyl-L-alanyl-D-glutamate (R02783, EC 6.3.2.9). Catalysed by UDP-N-acetylmuramoylalanine--D-glutamate ligase: murD (LQG66_32880).
* UDPMurNAc(oyl-L-Ala-D-gamma-Glu-L-Lys-D-Ala-D-Ala) <=> MurAc(oyl-L-Ala-D-gamma-Glu-L-Lys-D-Ala-D-Ala)-diphospho-undecaprenol. UDPMurNAc(oyl-L-Ala-D-gamma-Glu-L-Lys-D-Ala-D-Ala) + di-trans,poly-cis-Undecaprenyl phosphate <=> UMP + MurAc(oyl-L-Ala-D-gamma-Glu-L-Lys-D-Ala-D-Ala)-diphospho-undecaprenol (R05629, EC 2.7.8.13). Catalysed by phospho-N-acetylmuramoyl-pentapeptide-transferase: mraY.
* MurAc(oyl-L-Ala-D-gamma-Glu-L-Lys-D-Ala-D-Ala)-diphospho-undecaprenol <=> Undecaprenyl-diphospho-N-acetylmuramoyl-(N-acetylglucosamine)-L-alanyl-gamma-D-glutamyl-L-lysyl-D-alanyl-D-alanine. MurAc(oyl-L-Ala-D-gamma-Glu-L-Lys-D-Ala-D-Ala)-diphospho-undecaprenol + UDP-N-acetyl-alpha-D-glucosamine <=> Undecaprenyl-diphospho-N-acetylmuramoyl-(N-acetylglucosamine)-L-alanyl-gamma-D-glutamyl-L-lysyl-D-alanyl-D-alanine + UDP (R05662, EC 2.4.1.227). Catalysed by UDP-N-acetylglucosamine--N-acetylmuramyl-(pentapeptide) pyrophosphoryl-undecaprenol N-acetylglucosamine transferase: murG.
* XTP <=> Xanthosine 5'-phosphate. XTP + H2O <=> Xanthosine 5'-phosphate + Diphosphate (R02720, EC 3.6.1.66). Catalysed by XTP/dITP diphosphohydrolase: rdgB.
* 5-Hydroxyindoleacetaldehyde <=> Serotonin. Serotonin + H2O + Oxygen <=> 5-Hydroxyindoleacetaldehyde + Ammonia + Hydrogen peroxide (R02908, EC 1.4.3.4). Catalysed by monoamine oxidase: LQG66_22380.
* Pantetheine <=> Pantetheine 4'-phosphate. ATP + Pantetheine <=> ADP + Pantetheine 4'-phosphate (R02971, EC 2.7.1.33). Catalysed by type I pantothenate kinase: coaA.
* UDP-N-acetylmuramoyl-L-alanine <=> UDP-N-acetylmuramate. ATP + UDP-N-acetylmuramate + L-Alanine <=> ADP + Orthophosphate + UDP-N-acetylmuramoyl-L-alanine (R03193, EC 6.3.2.8). Catalysed by UDP-N-acetylmuramate--alanine ligase: murC (LQG66_32895).
* 4-Trimethylammoniobutanal <=> 4-Trimethylammoniobutanoate. 4-Trimethylammoniobutanal + NAD+ + H2O <=> 4-Trimethylammoniobutanoate + NADH + H+ (R03283, EC 1.2.1.3). Catalysed by aldehyde dehydrogenase (NAD+): LQG66_02915, LQG66_08375, LQG66_09470, LQG66_11955, LQG66_16785.
* 2-Carboxy-2,5-dihydro-5-oxofuran-2-acetate <=> 3-Carboxy-cis,cis-muconate (R03307, EC 5.5.1.2). Catalysed by 3-carboxy-cis,cis-muconate cycloisomerase: pcaB (LQG66_01800).
* 2-Carboxy-2,5-dihydro-5-oxofuran-2-acetate <=> 2-Oxo-2,3-dihydrofuran-5-acetate. 2-Carboxy-2,5-dihydro-5-oxofuran-2-acetate <=> 2-Oxo-2,3-dihydrofuran-5-acetate + CO2 (R03470, EC 4.1.1.44). Catalysed by 4-carboxymuconolactone decarboxylase: LQG66_08370, LQG66_36570.
* 3'-AMP <=> Adenosine. 3'-AMP + H2O <=> Adenosine + Orthophosphate (R01562, EC 3.1.3.6). Catalysed by 5'/3'-nucleotidase: surE.
* 3'-UMP <=> Uridine. 3'-UMP + H2O <=> Uridine + Orthophosphate (R01877, EC 3.1.3.6). Catalysed by 5'/3'-nucleotidase: surE.
* Cyanate <=> Carbamate. Cyanate + H+ + HCO3- <=> CO2 + Carbamate (R03546, EC 4.2.1.104). Catalysed by cyanate lyase: cynS (LQG66_36520).
* Carbamate <=> Carbamoyl phosphate. ATP + Carbamate <=> ADP + Carbamoyl phosphate (R01395, EC 6.3.5.5). Catalysed by carbamoyl-phosphate synthase large subunit: carB; carbamoyl-phosphate synthase small subunit: carA.
* D-Allose 6-phosphate <=> D-Allulose 6-phosphate (R09030, EC 5.3.1.6). Catalysed by ribose 5-phosphate isomerase B: rpiB.
* L-Selenocysteine <=> L-Alanine + Hydrogen selenide. L-Selenocysteine + Reduced acceptor <=> Hydrogen selenide + L-Alanine + Acceptor (R03599, EC 4.4.1.16). Catalysed by cysteine desulfurase / selenocysteine lyase: LQG66_04170, LQG66_34135.
* Aminoacetone <=> Methylglyoxal. Aminoacetone + H2O + Oxygen <=> Methylglyoxal + Ammonia + Hydrogen peroxide (R02529, EC 1.4.3.4). Catalysed by monoamine oxidase: LQG66_22380.
* Phylloquinone <=> Phylloquinol. Phylloquinone + NADH + H+ <=> Phylloquinol + NAD+ (R03816, EC 1.6.5.2). Catalysed by NAD(P)H dehydrogenase (quinone): wrbA.
* Glutaminyl-tRNA <=> L-Glutamyl-tRNA(Gln). Glutaminyl-tRNA + L-Glutamate + Orthophosphate + ADP <=> L-Glutamyl-tRNA(Gln) + L-Glutamine + ATP + H2O (R03905, EC 6.3.5.7). Catalysed by aspartyl-tRNA(Asn)/glutamyl-tRNA(Gln) amidotransferase subunit A: gatA (LQG66_07865); aspartyl-tRNA(Asn)/glutamyl-tRNA(Gln) amidotransferase subunit B: gatB (LQG66_07855); aspartyl-tRNA(Asn)/glutamyl-tRNA(Gln) amidotransferase subunit C: gatC (LQG66_07875).
* 3'-CMP <=> Cytidine. 3'-CMP + H2O <=> Cytidine + Orthophosphate (R02370, EC 3.1.3.6). Catalysed by 5'/3'-nucleotidase: surE.
* 3-Hydroxyisovaleryl-CoA <=> 3-Methylcrotonyl-CoA. 3-Hydroxyisovaleryl-CoA <=> 3-Methylcrotonyl-CoA + H2O (R04137, EC 4.2.1.17). Catalysed by enoyl-CoA hydratase: LQG66_11060; 3-hydroxyacyl-CoA dehydrogenase / enoyl-CoA hydratase / 3-hydroxybutyryl-CoA epimerase: LQG66_27455.
* (2S,3S)-3-Hydroxy-2-methylbutanoyl-CoA <=> 2-Methylacetoacetyl-CoA. (2S,3S)-3-Hydroxy-2-methylbutanoyl-CoA + NAD+ <=> 2-Methylacetoacetyl-CoA + NADH + H+ (R04203, EC 1.1.1.35). Catalysed by 3-hydroxyacyl-CoA dehydrogenase / enoyl-CoA hydratase / 3-hydroxybutyryl-CoA epimerase: LQG66_27455.
* (2S,3S)-3-Hydroxy-2-methylbutanoyl-CoA <=> 2-Methylbut-2-enoyl-CoA. (2S,3S)-3-Hydroxy-2-methylbutanoyl-CoA <=> 2-Methylbut-2-enoyl-CoA + H2O (R04204, EC 4.2.1.17). Catalysed by enoyl-CoA hydratase: LQG66_11060; 3-hydroxyacyl-CoA dehydrogenase / enoyl-CoA hydratase / 3-hydroxybutyryl-CoA epimerase: LQG66_27455.
* 2-Methylbut-2-enoyl-CoA <=> (S)-2-Methylbutanoyl-CoA. (S)-2-Methylbutanoyl-CoA + Acceptor <=> 2-Methylbut-2-enoyl-CoA + Reduced acceptor (R03172, EC 1.3.8.7). Catalysed by acyl-CoA dehydrogenase: LQG66_01460, LQG66_05190, LQG66_09380, LQG66_11485, LQG66_17080, LQG66_24695, LQG66_26550, LQG66_26670.
* Phenylpropanoate <=> cis-3-(Carboxy-ethyl)-3,5-cyclo-hexadiene-1,2-diol. Phenylpropanoate + Oxygen + NADH + H+ <=> cis-3-(Carboxy-ethyl)-3,5-cyclo-hexadiene-1,2-diol + NAD+ (R06782, EC 1.14.12.19). Catalysed by 3-phenylpropionate/trans-cinnamate dioxygenase ferredoxin reductase component: LQG66_05930, LQG66_11915.
* 5-Hydroxyindoleacetaldehyde <=> 5-Hydroxyindoleacetate. 5-Hydroxyindoleacetaldehyde + NAD+ + H2O <=> 5-Hydroxyindoleacetate + H+ + NADH (R04903, EC 1.2.1.3). Catalysed by aldehyde dehydrogenase (NAD+): LQG66_02915, LQG66_08375, LQG66_09470, LQG66_11955, LQG66_16785.
* 5-Hydroxykynurenamine <=> 4,6-Dihydroxyquinoline. 5-Hydroxykynurenamine + H2O + Oxygen <=> 4,6-Dihydroxyquinoline + Ammonia + Hydrogen peroxide + H2O (R04908, EC 1.4.3.4). Catalysed by monoamine oxidase: LQG66_22380.
* L-Selenocystathionine <=> Selenohomocysteine. L-Selenocystathionine + H2O <=> Selenohomocysteine + Ammonia + Pyruvate (R04941, EC 4.4.1.13). Catalysed by cysteine-S-conjugate beta-lyase: LQG66_04085, metC, LQG66_26225.
* Selenohomocysteine <=> L-Selenomethionine. Selenohomocysteine + 5-Methyltetrahydropteroyltri-L-glutamate <=> L-Selenomethionine + Tetrahydropteroyltri-L-glutamate (R09365, EC 2.1.1.13, 2.1.1.14). Catalysed by 5-methyltetrahydrofolate--homocysteine methyltransferase: metH; 5-methyltetrahydropteroyltriglutamate--homocysteine methyltransferase: LQG66_10070, LQG66_14755, metE.
* L-Selenomethionine <=> Methaneselenol. L-Selenomethionine + H2O <=> Methaneselenol + Ammonia + 2-Oxobutanoate (R04770, EC 4.4.1.11). Catalysed by methionine-gamma-lyase: LQG66_30380.
* L-Selenomethionine <=> Selenomethionyl-tRNA(Met). ATP + L-Selenomethionine + tRNA(Met) <=> AMP + Diphosphate + Selenomethionyl-tRNA(Met) (R04773, EC 6.1.1.10). Catalysed by methionyl-tRNA synthetase: metG (LQG66_05320).
* Guanosine 3'-phosphate <=> Guanosine. Guanosine 3'-phosphate + H2O <=> Guanosine + Orthophosphate (R02148, EC 3.1.3.6). Catalysed by 5'/3'-nucleotidase: surE.
* Ethanol <=> Acetaldehyde. Ethanol + 2 Ferricytochrome c <=> 2 Ferrocytochrome c + Acetaldehyde + 2 H+ (R05198, EC 1.1.2.8). Catalysed by alcohol dehydrogenase (cytochrome c): LQG66_05670, LQG66_15545.
* trans-3-Chloroacrylic acid <=> trans-3-Chloroallyl aldehyde. trans-3-Chloroallyl aldehyde + H2O <=> trans-3-Chloroacrylic acid + 2 H+ (R05237, EC 1.2.1.3). Catalysed by aldehyde dehydrogenase (NAD+): LQG66_02915, LQG66_08375, LQG66_09470, LQG66_11955, LQG66_16785.
* trans-3-Chloroallyl aldehyde <=> trans-3-Chloro-2-propene-1-ol. trans-3-Chloro-2-propene-1-ol + NAD+ <=> trans-3-Chloroallyl aldehyde + NADH + H+ (R05233, EC 1.1.1.1). Catalysed by alcohol dehydrogenase: LQG66_21830; S-(hydroxymethyl)glutathione dehydrogenase / alcohol dehydrogenase: LQG66_20180, LQG66_33950; alcohol dehydrogenase, propanol-preferring: LQG66_02835, adhP, LQG66_12110, LQG66_34785.
* cis-3-Chloroacrylic acid <=> cis-3-Chloroallyl aldehyde. cis-3-Chloroallyl aldehyde + H2O <=> cis-3-Chloroacrylic acid + 2 H+ (R05238, EC 1.2.1.3). Catalysed by aldehyde dehydrogenase (NAD+): LQG66_02915, LQG66_08375, LQG66_09470, LQG66_11955, LQG66_16785.
* cis-3-Chloroallyl aldehyde <=> cis-3-Chloro-2-propene-1-ol. cis-3-Chloro-2-propene-1-ol + NAD+ <=> cis-3-Chloroallyl aldehyde + NADH + H+ (R05234, EC 1.1.1.1). Catalysed by alcohol dehydrogenase: LQG66_21830; S-(hydroxymethyl)glutathione dehydrogenase / alcohol dehydrogenase: LQG66_20180, LQG66_33950; alcohol dehydrogenase, propanol-preferring: LQG66_02835, adhP, LQG66_12110, LQG66_34785.
* Chloroacetic acid <=> Chloroacetaldehyde. Chloroacetaldehyde + NAD+ + H2O <=> Chloroacetic acid + NADH + H+ (R05286, EC 1.2.1.3). Catalysed by aldehyde dehydrogenase (NAD+): LQG66_02915, LQG66_08375, LQG66_09470, LQG66_11955, LQG66_16785.
* Chloroacetaldehyde <=> 2-Chloroethanol. 2-Chloroethanol + 2 Ferricytochrome c <=> Chloroacetaldehyde + 2 Ferrocytochrome c + 2 H+ (R05285, EC 1.1.2.8). Catalysed by alcohol dehydrogenase (cytochrome c): LQG66_05670, LQG66_15545.
* Chloroacetaldehyde <=> 2-Chloroethanol. 2-Chloroethanol + 2 Ferricytochrome cL <=> Chloroacetaldehyde + 2 Ferrocytochrome cL + 2 H+ (R09128, EC 1.1.2.7). Catalysed by methanol dehydrogenase (cytochrome c) subunit 1: LQG66_25835; methanol dehydrogenase (cytochrome c) subunit 2: LQG66_25850.
* Chloroacetic acid <=> Glycolate. Chloroacetic acid + H2O <=> Glycolate + Hydrochloric acid (R05287, EC 3.8.1.2). Catalysed by 2-haloacid dehalogenase: LQG66_30310.
* 2-Chloromaleylacetate <=> 2-Maleylacetate. 2-Chloromaleylacetate + NADH <=> 2-Maleylacetate + NAD+ + Cl- (R05355, EC 1.3.1.32). Catalysed by maleylacetate reductase: LQG66_31820.
* cis-2-Chloro-4-carboxymethylenebut-2-en-1,4-olide <=> 2-Chloromaleylacetate. cis-2-Chloro-4-carboxymethylenebut-2-en-1,4-olide + H2O <=> 2-Chloromaleylacetate (R05511, EC 3.1.1.45). Catalysed by carboxymethylenebutenolidase: LQG66_14225, LQG66_20380, LQG66_23690.
* 4-Chlorocatechol <=> 5-Chloro-2-hydroxymuconic semialdehyde. 4-Chlorocatechol + Oxygen <=> 5-Chloro-2-hydroxymuconic semialdehyde (R05406, EC 1.13.11.2). Catalysed by catechol 2,3-dioxygenase: LQG66_03450.
* D-Galactarate <=> 5-Dehydro-4-deoxy-D-glucarate. D-Galactarate <=> 5-Dehydro-4-deoxy-D-glucarate + H2O (R05608, EC 4.2.1.42). Catalysed by galactarate dehydratase: garD (LQG66_16250).
* Cobalt-precorrin 3 <=> Cobalt-precorrin 4. Cobalt-precorrin 3 + S-Adenosyl-L-methionine <=> Cobalt-precorrin 4 + S-Adenosyl-L-homocysteine (R05809, EC 2.1.1.131). Catalysed by precorrin-3B C17-methyltransferase / cobalt-factor III methyltransferase: cobJ.
* L-Allothreonine <=> Glycine. L-Allothreonine <=> Glycine + Acetaldehyde (R06171, EC 4.1.2.48). Catalysed by threonine aldolase: LQG66_36650.
* (R,R)-Tartaric acid <=> 2-Hydroxy-3-oxosuccinate. (R,R)-Tartaric acid + NAD+ <=> 2-Hydroxy-3-oxosuccinate + NADH + H+ (R06180, EC 1.1.1.93). Catalysed by tartrate dehydrogenase/decarboxylase / D-malate dehydrogenase: LQG66_11685, LQG66_35760.
* 4-Fluoromuconolactone <=> 2-Maleylacetate. 4-Fluoromuconolactone + H2O <=> 2-Maleylacetate + Hydrofluoric acid (R08121, EC 3.1.1.45). Catalysed by carboxymethylenebutenolidase: LQG66_14225, LQG66_20380, LQG66_23690.
* Chlorophyll b <=> Chlorophyllide b. Chlorophyllide b + Phytyl diphosphate <=> Chlorophyll b + Diphosphate (R09067, EC 2.5.1.62). Catalysed by chlorophyll/bacteriochlorophyll a synthase: chlG.
* Ethanol <=> Acetaldehyde. Ethanol + 2 Ferricytochrome cL <=> Acetaldehyde + 2 Ferrocytochrome cL + 2 H+ (R09127, EC 1.1.2.7). Catalysed by methanol dehydrogenase (cytochrome c) subunit 1: LQG66_25835; methanol dehydrogenase (cytochrome c) subunit 2: LQG66_25850.
* Linamarin <=> Acetone cyanohydrin. Linamarin + H2O <=> Acetone cyanohydrin + beta-D-Glucose (R10040, EC 3.2.1.21). Catalysed by beta-glucosidase: LQG66_16185.
* Propane <=> Propan-2-ol. Propane + NADH + H+ + Oxygen <=> Propan-2-ol + NAD+ + H2O (R10702, EC 1.14.13.227). Catalysed by propane 2-monooxygenase large subunit: LQG66_13800; propane 2-monooxygenase small subunit: LQG66_13790; propane monooxygenase reductase component: LQG66_13795; propane monooxygenase coupling protein: LQG66_13785.
* Propan-2-ol <=> Acetone. Propan-2-ol + NAD+ <=> Acetone + NADH + H+ (R10703, EC 1.1.1.-). Catalysed by alcohol dehydrogenase: LQG66_28070; NAD+-dependent secondary alcohol dehydrogenase Adh1: LQG66_13815.
* (S)-2-Aminobutanoate <=> 2-Oxobutanoate. (S)-2-Aminobutanoate + 2-Oxoglutarate <=> 2-Oxobutanoate + L-Glutamate (R10991, EC 2.6.1.42). Catalysed by branched-chain amino acid aminotransferase: LQG66_26535, LQG66_30815.
* (S)-2-Aminobutanoate <=> gamma-L-Glutamyl-L-2-aminobutyrate. ATP + L-Glutamate + (S)-2-Aminobutanoate <=> ADP + Orthophosphate + gamma-L-Glutamyl-L-2-aminobutyrate (R10993, EC 6.3.2.2). Catalysed by glutamate---cysteine ligase: LQG66_27480.
* gamma-L-Glutamyl-L-2-aminobutyrate <=> Ophthalmate. ATP + gamma-L-Glutamyl-L-2-aminobutyrate + Glycine <=> ADP + Orthophosphate + Ophthalmate (R10994, EC 6.3.2.3). Catalysed by glutathione synthase: gshB.
* Acyl-[acyl-carrier protein] <=> Acyl phosphate. Acyl-[acyl-carrier protein] + Orthophosphate <=> Acyl phosphate + Acyl-carrier protein (R12240, EC 2.3.1.274). Catalysed by phosphate acyltransferase: plsX (LQG66_07465).
* Daidzin <=> Daidzein. Daidzin + H2O <=> Daidzein + beta-D-Glucose (R13051, EC 3.2.1.21). Catalysed by beta-glucosidase: LQG66_16185.
* Acyl-[acyl-carrier protein] + Malonyl-[acyl-carrier protein] <=> 3-Oxoacyl-[acyl-carrier protein] + CO2 + Acyl-carrier protein (R02768, EC 2.3.1.41). Catalysed by 3-oxoacyl-[acyl-carrier-protein] synthase I: fabB.

Other genes on the map
* ccoN (LQG66_12170): cytochrome c oxidase cbb3-type subunit I [K00404; EC 7.1.1.9]
* ccoN (LQG66_26045): cytochrome c oxidase cbb3-type subunit I [K00404; EC 7.1.1.9]
* ccoO (LQG66_12165): cytochrome c oxidase cbb3-type subunit II [K00405]
* ccoO (LQG66_26050): cytochrome c oxidase cbb3-type subunit II [K00405]
* ccoP (LQG66_12155): cytochrome c oxidase cbb3-type subunit III [K00406]
* ccoP (LQG66_26060): cytochrome c oxidase cbb3-type subunit III [K00406]
* LQG66_14235: cytochrome b N-terminal domain-containing protein [K00410]
* petA (LQG66_14240): ubiquinol-cytochrome c reductase iron-sulfur subunit [K00411; EC 7.1.1.8]
* cydX (LQG66_26115): cytochrome bd-I ubiquinol oxidase subunit X [K00424; EC 7.1.1.7]
* LQG66_27635: F0F1 ATP synthase subunit C [K02110]
* atpA (LQG66_21620): F-type H+/Na+-transporting ATPase subunit alpha [K02111; EC 7.1.2.2, 7.2.2.1]
* atpD (LQG66_21610): F-type H+/Na+-transporting ATPase subunit beta [K02112; EC 7.1.2.2, 7.2.2.1]
* ctaD (LQG66_00520): cytochrome c oxidase subunit I [K02274; EC 7.1.1.9]
* ctaD (LQG66_27545): cytochrome c oxidase subunit I [K02274; EC 7.1.1.9]
* coxB (LQG66_00515): cytochrome c oxidase subunit II [K02275; EC 7.1.1.9]
* coxB (LQG66_27540): cytochrome c oxidase subunit II [K02275; EC 7.1.1.9]
* cyoC (LQG66_15490): cytochrome o ubiquinol oxidase subunit III [K02299]
* cyoD (LQG66_15485): cytochrome o ubiquinol oxidase subunit IV [K02300]
* waaF (LQG66_35250): lipopolysaccharide heptosyltransferase II [K02843; EC 2.4.99.24]
* pbpC (LQG66_05785): penicillin-binding protein 1C [K05367; EC 2.4.99.28]
* LQG66_08235: D-alanyl-D-alanine carboxypeptidase [K07258; EC 3.4.16.4]
* LQG66_30640: c-type cytochrome [K08738]
* LQG66_25870: VWA domain-containing protein [K16257]

Modules complete in this genome
* Valine/isoleucine biosynthesis, pyruvate => valine / 2-oxobutanoate => isoleucine (M00019)
* Serine biosynthesis, glycerate-3P => serine (M00020)
* Cysteine biosynthesis, serine => cysteine (M00021)
* Shikimate pathway, phosphoenolpyruvate + erythrose-4P => chorismate (M00022)
* Tryptophan biosynthesis, chorismate => tryptophan (M00023)
* Fumarate reductase, prokaryotes (M00150)
* Histidine biosynthesis, PRPP => histidine (M00026)
* Ornithine biosynthesis, glutamate => ornithine (M00028)
* De novo purine biosynthesis, PRPP + glutamine => IMP (M00048)
* Adenine ribonucleotide biosynthesis, IMP => ADP,ATP (M00049)
* Cytochrome c oxidase, cbb3-type (M00156)
* Polyamine biosynthesis, arginine => ornithine => putrescine (M00134)
* beta-Oxidation, acyl-CoA synthesis (M00086)
* ADP-LDmanHep biosynthesis, sedoheptulose-7P => ADP-LDmanHep (M00064)
* Cytochrome bd ubiquinol oxidase (M00153)
* NADH:quinone oxidoreductase, prokaryotes (M00144)
* Succinate dehydrogenase, prokaryotes (M00149)
* Citrate cycle, first carbon oxidation, oxaloacetate => 2-oxoglutarate (M00010)
* Citrate cycle, second carbon oxidation, 2-oxoglutarate => oxaloacetate (M00011)
* Glyoxylate cycle (M00012)
* Glycolysis, core module involving three-carbon compounds (M00002)
* Gluconeogenesis, oxaloacetate => fructose-6P (M00003)
* Pentose phosphate pathway, oxidative phase, glucose-6P => ribulose-5P (M00006)
* Glycolysis (Embden-Meyerhof pathway), glucose => pyruvate (M00001)
* Glutathione biosynthesis, glutamate => glutathione (M00118)
* Pentose phosphate pathway, non-oxidative phase, fructose-6P => ribose-5P (M00007)
* Citrate cycle (TCA cycle, Krebs cycle) (M00009)
* Proline biosynthesis, glutamate => proline (M00015)
* Lysine biosynthesis, succinyl-DAP pathway, aspartate => lysine (M00016)
* Threonine biosynthesis, aspartate => homoserine => threonine (M00018)
* Coenzyme A biosynthesis, pantothenate => CoA (M00120)
* Cobalamin biosynthesis, cobyrinate a,c-diamide => cobalamin (M00122)
* Biotin biosynthesis, pimeloyl-ACP/CoA => biotin (M00123)
* Assimilatory sulfate reduction, sulfate => H2S (M00176)
* Denitrification, nitrate => nitrogen (M00529)
* Cytochrome bc1 complex respiratory unit (M00151)
* Cytochrome c oxidase, prokaryotes (M00155)
* UDP-Glc biosynthesis, Glc => UDP-Glc (M00549)
* Galactonate degradation, De Ley-Doudoroff pathway, galactonate => glycerate-3P (M00552)
* Glycine cleavage system (M00621)
* Cytochrome o ubiquinol oxidase (M00417)
* Assimilatory nitrate reduction, nitrate => ammonia (M00531)
* Sulfur oxidation, SOX system, thiosulfate => sulfate (M00595)
* Trehalose biosynthesis, D-glucose-1P => trehalose (M00565)
* Isoleucine biosynthesis, threonine => 2-oxobutanoate => isoleucine (M00570)
* F-type ATPase, prokaryotes and chloroplasts (M00157)
* Leucine biosynthesis, 2-oxoisovalerate => 2-oxoisocaproate (M00432)
* Fatty acid biosynthesis, elongation (M00083)
* CAM (Crassulacean acid metabolism), dark (M00168)
* Pyruvate oxidation, pyruvate => acetyl-CoA (M00307)
* beta-Oxidation (M00087)
* Phosphatidylethanolamine (PE) biosynthesis, PA => PS => PE (M00093)
* CAM (Crassulacean acid metabolism), light (M00169)
* Arginine biosynthesis, ornithine => arginine (M00844)
* dTDP-L-Rha biosynthesis, Glc-1P => dTDP-L-Rha (M00793)
* Glycogen biosynthesis, glucose-1P => glycogen/starch (M00854)
* Lipoic acid biosynthesis, plants and bacteria, octanoyl-ACP => dihydrolipoyl-E2/H (M00881)
* Pyrimidine deoxyribonucleotide biosynthesis, UDP => dTTP (M00938)
* Proline degradation, proline => glutamate (M00970)
* UDP-GlcNAc biosynthesis, prokaryotes, Fru-6P => UDP-GlcNAc (M00909)
* UDP-MurNAc biosynthesis, Fru-6P => UDP-MurNAc (M00995)
* PreQ1 biosynthesis, GTP => 7-Aminomethyl-7-deazaguanine (M00988)
* Spirilloxanthin biosynthesis, bacteria, lycopene => spirilloxanthin (M01039)
* Methylcitrate cycle (M00982)
* GDP-Man biosynthesis, Fru-6P => GDP-Man (M01000)
